Path2Models BMID000000142470: Nitrogen metabolism
Organism: Oscillatoria nigro-viridis PCC 7112
22 reactions and 15 genes.
The model assigns no subsystems; reactions are grouped by the KEGG pathway of their KEGG reaction, so a group may be only a fragment of its pathway. Arrows are two-way because the pipeline did not curate directions.

1. L-Glutamate:ammonia ligase (ADP-forming), EC 6.3.1.2
   H(+) + L-glutamine zwitterion + ADP + phosphate ⇌ NH4(+) + ATP + L-glutamate  (intracellular)
   Genes: Osc7112_2597 or Osc7112_5312 or Osc7112_1127

2. L-Glutamate:NADP+ oxidoreductase (transaminating), EC 1.4.1.13
   H(+) + 2-oxoglutarate + L-glutamine zwitterion + NADPH ⇌ NADP(+) + 2 L-glutamate  (intracellular)
   Genes: Osc7112_4664 or Osc7112_1667 or Osc7112_1685 or Osc7112_1001

3. L-glutamate:NAD+ oxidoreductase (transaminating), EC 1.4.1.14
   H(+) + NADH(2-) + 2-oxoglutarate + L-glutamine zwitterion ⇌ NAD(+) + 2 L-glutamate  (intracellular)
   Genes: Osc7112_4664 or Osc7112_1667 or Osc7112_1685 or Osc7112_1001

4. L-Glutamate:NADP+ oxidoreductase (deaminating), EC 1.4.1.13, 1.4.1.2, 1.4.1.3, 1.4.1.4
   H2O + NADP(+) + L-glutamate ⇌ H(+) + NH4(+) + 2-oxoglutarate + NADPH  (intracellular)
   Genes: Osc7112_1667 or Osc7112_1685 or Osc7112_4664

5. L-glutamate:NAD+ oxidoreductase (deaminating), EC 1.4.1.2, 1.4.1.3, 1.4.1.4
   H2O + NAD(+) + L-glutamate ⇌ H(+) + NADH(2-) + NH4(+) + 2-oxoglutarate  (intracellular)
   Genes: Osc7112_1667 or Osc7112_1685 or Osc7112_4664

6. NIRBD-RXN.c, EC 1.6.6.-, 1.7.1.4
   5 H(+) + 3 NADH(2-) + nitrite ⇌ NH4(+) + 2 H2O + 3 NAD(+)  (intracellular)
   Genes: Osc7112_2390 or Osc7112_2391

7. nitrite:NAD+ oxidoreductase, EC 1.17.3.2, 1.7.1.1, 1.7.1.2
   H(+) + NADH(2-) + nitrate ⇌ nitrite + H2O + NAD(+)  (intracellular)
   Genes: Osc7112_5685

8. nitrous-oxide:NAD+ oxidoreductase, EC 1.7.1.14, 1.7.2.5, 1.7.99.7
   H2O + dinitrogen oxide + NAD(+) ⇌ H(+) + NADH(2-) + 2 nitric oxide  (intracellular)
   Genes: Osc7112_0369

9. nitrous-oxide:ferricytochrome-c oxidoreductase, EC 1.7.2.5
   H2O + 2 ferricytochrome c + dinitrogen oxide ⇌ 2 H(+) + 2 nitric oxide + 2 ferrocytochrome c  (intracellular)
   Genes: Osc7112_0369

10. ammonia:ferricytochrome-c oxidoreductase, EC 1.7.2.2
   6 H(+) + nitrite + 6 ferrocytochrome c ⇌ NH4(+) + 2 H2O + 6 ferricytochrome c  (intracellular)
   Genes: Osc7112_2390 or Osc7112_2391

11. Nitrite reductase (NAD(P)H), EC 1.7.1.4
   5 H(+) + nitrite + 3 NADPH ⇌ NH4(+) + 2 H2O + 3 NADP(+)  (intracellular)
   Genes: Osc7112_2390 or Osc7112_2391

12. nitrite:NADP+ oxidoreductase, EC 1.7.1.1, 1.7.1.2, 1.7.1.3
   H(+) + nitrate + NADPH ⇌ nitrite + H2O + NADP(+)  (intracellular)
   Genes: Osc7112_5685

13. nitrous-oxide:NADP+ oxidoreductase, EC 1.7.1.14, 1.7.2.5
   H2O + NADP(+) + dinitrogen oxide ⇌ H(+) + 2 nitric oxide + NADPH  (intracellular)
   Genes: Osc7112_0369

14. R09808, EC 1.7.1.14
   dinitrogen oxide + dinitrogen ⇌ hydrogen azide + nitric oxide  (intracellular)
   Genes: Osc7112_0369

15. R09809, EC 1.7.1.14
   H2O + dinitrogen oxide ⇌ NH4(+) + nitric oxide  (intracellular)
   Genes: Osc7112_0369

16. Reduced flavodoxin:dinitrogen oxidoreductase (ATP-hydrolysing), EC 1.19.6.1
   H2O + ATP + 6 a reduced flavodoxin + dinitrogen ⇌ 2 NH4(+) + 6 an oxidized flavodoxin + ADP + phosphate  (intracellular)
   Genes: Osc7112_3698

17. reduced ferredoxin:dinitrogen oxidoreductase (ATP-hydrolysing), EC 1.18.6.1
   8 H(+) + 8 reduced ferredoxin + 16 H2O + 16 ATP + dinitrogen ⇌ 2 NH4(+) + 8 oxidized ferredoxin + 16 ADP + 16 phosphate + H2  (intracellular)
   Genes: Osc7112_3698

18. nitrite:ferredoxin oxidoreductase, EC 1.7.7.2
   nitrite + 2 oxidized ferredoxin + H2O ⇌ 2 reduced ferredoxin + nitrate  (intracellular)
   Genes: Osc7112_5685

19. Ammonia:ferredoxin oxidoreductase, EC 1.7.7.1
   7 H(+) + nitrite + 6 reduced ferredoxin ⇌ NH4(+) + 6 oxidized ferredoxin + 2 H2O  (intracellular)
   Genes: Osc7112_2390 or Osc7112_2391

20. nitrite:acceptor oxidoreductase, EC 1.7.99.4
   nitrite + H2O + an oxidized electron acceptor ⇌ nitrate + AH2  (intracellular)
   Genes: Osc7112_5685

21. carbonate hydro-lyase (carbon-dioxide-forming), EC 1.6.5.4, 4.2.1.1
   H(+) + bicarbonate ⇌ CO(2) + H2O  (intracellular)
   Genes: Osc7112_2048 or Osc7112_3903

22. Cyanate C-N-lyase, EC 4.2.1.104
   H(+) + CO(2) + carbamate ⇌ H(+) + isocyanic acid + bicarbonate  (intracellular)
   Genes: Osc7112_4079